Path2Models BMID000000141545: Dioxin degradation
Organism: Bacteroides fragilis (strain 638R)
3 reactions and 2 genes.
The model assigns no subsystems; reactions are grouped by the KEGG pathway of their KEGG reaction, so a group may be only a fragment of its pathway. Arrows are two-way because the pipeline did not curate directions.

- H(+) + NADH(2-) + acetyl-CoA(4-) <-> CoA + acetaldehyde + NAD(+) in the intracellular. acetaldehyde:NAD+ oxidoreductase (CoA-acetylating) (EC 1.2.1.10), encoded by MetaCyc_GHND_3499_MONOMER.
- (3E)-2-oxohex-3-enedioate <-> (3E)-2-oxohex-3-enedioate in the intracellular. R03966 (EC 5.3.2.-, 5.3.2.6), encoded by BF638R_1998.
- H(+) + (3E)-2-oxohex-3-enedioate <-> CO(2) + 2-Hydroxy-2,4-pentadienoate in the intracellular. 4-Oxalocrotonate carboxy-lyase (EC 4.1.1.77), no gene assigned.